Transport, extracellular in Solobacterium moorei DSM 22971 (part 2 of 2)
Subsystem of AGORA 1.03 Solobacterium moorei DSM 22971, a genome-scale metabolic model of Solobacterium moorei DSM 22971. It holds 164 reactions and 111 genes.

74. Glycyl-L-tyrosine transport via ABC system
   ATP [cytosol] + Glycyl-L-tyrosine [extracellular space] + H2O [cytosol] → ADP [cytosol] + Glycyl-L-tyrosine [cytosol] + H+ [cytosol] + phosphate [cytosol]
   Genes: (g.207281.CDS.308 or g.207281.CDS.1936 or g.207281.CDS.1818 or g.207281.CDS.1142) or (g.207281.CDS.1817 or g.207281.CDS.1553) or (g.207281.CDS.1225 or g.207281.CDS.1344 or g.207281.CDS.53 or g.207281.CDS.1586) or (g.207281.CDS.1343 or g.207281.CDS.1574 or g.207281.CDS.145 or g.207281.CDS.1257)

75. Glycine Reversible Transport via Proton Symport
   Glycine [extracellular space] + H+ [extracellular space] ⇌ Glycine [cytosol] + H+ [cytosol]

76. Transport of Guanine
   Guanine [extracellular space] ⇌ Guanine [cytosol]

77. guanine transport in via proton symport
   Guanine [extracellular space] + H+ [extracellular space] → Guanine [cytosol] + H+ [cytosol]

78. H2O Transport via Diffusion
   H2O [extracellular space] ⇌ H2O [cytosol]
   Genes: unknown gene

79. Heme transport via ABC system, EC 3.6.3.41
   ATP [cytosol] + H2O [cytosol] + Protoheme [extracellular space] → ADP [cytosol] + H+ [cytosol] + Protoheme [cytosol] + phosphate [cytosol]
   Genes: unknown gene

80. hexanesulfonate transport via ABC system
   ATP [cytosol] + H2O [cytosol] + hexanesulfonate [extracellular space] → ADP [cytosol] + H+ [cytosol] + hexanesulfonate [cytosol] + phosphate [cytosol]
   Genes: g.207281.CDS.1653 and unknown genes

81. Mercury (Hg+2) ABC transporter
   ATP [cytosol] + H2O [cytosol] + Hg2+ [cytosol] → ADP [cytosol] + H+ [cytosol] + Hg2+ [extracellular space] + phosphate [cytosol]
   Genes: g.207281.CDS.609 or g.207281.CDS.1995

82. Histamine transport out via proton symport
   H+ [cytosol] + histamium [cytosol] → H+ [extracellular space] + histamium [extracellular space]

83. L-histidine reversible transport via proton symport
   H+ [extracellular space] + L-histidine [extracellular space] ⇌ H+ [cytosol] + L-histidine [cytosol]

84. Hypoxanthine transport irreversible
   Hypoxanthine [extracellular space] → Hypoxanthine [cytosol]
   Genes: g.207281.CDS.1025

85. L-isoleucine transport via ABC system
   ATP [cytosol] + H2O [cytosol] + L-isoleucine [extracellular space] → ADP [cytosol] + H+ [cytosol] + L-isoleucine [cytosol] + phosphate [cytosol]
   Genes: g.207281.CDS.1561 or g.207281.CDS.1661 or g.207281.CDS.1767 or g.207281.CDS.1961 or g.207281.CDS.1989

86. L-isoleucine reversible transport via proton symport
   H+ [extracellular space] + L-isoleucine [extracellular space] ⇌ H+ [cytosol] + L-isoleucine [cytosol]
   Genes: g.207281.CDS.1718

87. Transport of Inosine (Diffusion)
   Inosine [extracellular space] ⇌ Inosine [cytosol]

88. isethionate transport via ABC system
   ATP [cytosol] + H2O [cytosol] + Isethionic acid [extracellular space] → ADP [cytosol] + H+ [cytosol] + Isethionic acid [cytosol] + phosphate [cytosol]
   Genes: g.207281.CDS.1653 and unknown genes

89. L-cysteate transport via ABC system
   L-cysteate(1-) [extracellular space] + ATP [cytosol] + H2O [cytosol] → L-cysteate(1-) [cytosol] + ADP [cytosol] + H+ [cytosol] + phosphate [cytosol]
   Genes: unknown genes and g.207281.CDS.1653

90. L-leucine transport via ABC system
   ATP [cytosol] + H2O [cytosol] + L-leucine [extracellular space] → ADP [cytosol] + H+ [cytosol] + L-leucine [cytosol] + phosphate [cytosol]
   Genes: g.207281.CDS.1561 or g.207281.CDS.1661 or g.207281.CDS.1767 or g.207281.CDS.1961 or g.207281.CDS.1989

91. L-leucine reversible transport via proton symport
   H+ [extracellular space] + L-leucine [extracellular space] ⇌ H+ [cytosol] + L-leucine [cytosol]
   Genes: g.207281.CDS.1718

92. L-lysine reversible transport via proton symport
   H+ [extracellular space] + L-lysinium(1+) [extracellular space] ⇌ H+ [cytosol] + L-lysinium(1+) [cytosol]

93. L-Lactate Reversible Transport via Proton Symport
   H+ [extracellular space] + (S)-lactate [extracellular space] ⇌ H+ [cytosol] + (S)-lactate [cytosol]

94. maltohexaose transport via ABC system
   ATP [cytosol] + H2O [cytosol] + Maltohexaose [extracellular space] → ADP [cytosol] + H+ [cytosol] + Maltohexaose [cytosol] + phosphate [cytosol]
   Genes: g.207281.CDS.1034 or g.207281.CDS.1141 or g.207281.CDS.1939

95. Maltotriose transport via ABC system, EC 3.6.3
   ATP [cytosol] + H2O [cytosol] + maltotriose [extracellular space] → ADP [cytosol] + H+ [cytosol] + maltotriose [cytosol] + phosphate [cytosol]
   Genes: unknown gene and g.207281.CDS.1939 and g.207281.CDS.1141 and g.207281.CDS.1034

96. maltose transport via ABC system, EC 3.6.3.19
   ATP [cytosol] + H2O [cytosol] + Maltose [extracellular space] → ADP [cytosol] + H+ [cytosol] + Maltose [cytosol] + phosphate [cytosol]
   Genes: (g.207281.CDS.1777 or g.207281.CDS.465) or (g.207281.CDS.1034 and g.207281.CDS.1141 and g.207281.CDS.1939)

97. maltose transport via PEP:Pyr PTS
   Maltose [extracellular space] + Phosphoenolpyruvate [cytosol] → Maltose 6-phosphate [cytosol] + pyruvate [cytosol]
   Genes: (g.207281.CDS.457 or g.207281.CDS.1609) and g.207281.CDS.109 and g.207281.CDS.977 and (g.207281.CDS.457 or g.207281.CDS.1609)

98. mannotriose transport via ABC transporter
   ATP [cytosol] + H2O [cytosol] + mannotriose (beta-1,4) [extracellular space] → ADP [cytosol] + H+ [cytosol] + mannotriose (beta-1,4) [cytosol] + phosphate [cytosol]

99. D-mannose transport via PEP:Pyr PTS
   D-Mannose [extracellular space] + Phosphoenolpyruvate [cytosol] → D-Mannose 6-phosphate [cytosol] + pyruvate [cytosol]
   Genes: (g.207281.CDS.582 or g.207281.CDS.329) or ((g.207281.CDS.36 or g.207281.CDS.1179 or g.207281.CDS.869) and g.207281.CDS.977 and (g.207281.CDS.1179 or g.207281.CDS.869 or g.207281.CDS.987) and g.207281.CDS.109 and (g.207281.CDS.869 or g.207281.CDS.1179 or g.207281.CDS.590 or g.207281.CDS.523))

100. Melibiose transport in via symport, reversible
   H+ [extracellular space] + Melibiose [extracellular space] ⇌ H+ [cytosol] + Melibiose [cytosol]
   Genes: g.207281.CDS.1929

101. L-methionyl-L-alanine transport via ABC system
   ATP [cytosol] + H2O [cytosol] + L-methionyl-L-alanine [extracellular space] → ADP [cytosol] + H+ [cytosol] + L-methionyl-L-alanine [cytosol] + phosphate [cytosol]
   Genes: (g.207281.CDS.1142 or g.207281.CDS.1818 or g.207281.CDS.308 or g.207281.CDS.1936) or (g.207281.CDS.1553 or g.207281.CDS.1817) or (g.207281.CDS.1344 or g.207281.CDS.1225 or g.207281.CDS.53 or g.207281.CDS.1586) or (g.207281.CDS.1343 or g.207281.CDS.1257 or g.207281.CDS.145 or g.207281.CDS.1574)

102. D-methionine transport via ABC system
   ATP [cytosol] + H2O [cytosol] + D-Methionine [extracellular space] → ADP [cytosol] + H+ [cytosol] + D-Methionine [cytosol] + phosphate [cytosol]
   Genes: g.207281.CDS.2171 and g.207281.CDS.2132 and unknown gene

103. L-methionine S-oxide transport via ABC system
   ATP [cytosol] + H2O [cytosol] + L-Methionine Sulfoxide [extracellular space] → ADP [cytosol] + H+ [cytosol] + L-Methionine Sulfoxide [cytosol] + phosphate [cytosol]
   Genes: g.207281.CDS.2132 and g.207281.CDS.2171 and unknown gene

104. L-methionine-S-oxide reductase, reversible
   L-Methionine Sulfoxide + Reduced thioredoxin ⇌ H2O + L-methionine + Oxidized thioredoxin  (cytosol)
   Genes: g.207281.CDS.103

105. L-methionine reversible transport via proton symport
   H+ [extracellular space] + L-methionine [extracellular space] ⇌ H+ [cytosol] + L-methionine [cytosol]

106. L-methionine R-oxide transport via ABC system
   ATP [cytosol] + H2O [cytosol] + L-methionine-R-sulfoxide [extracellular space] → ADP [cytosol] + H+ [cytosol] + L-methionine-R-sulfoxide [cytosol] + phosphate [cytosol]
   Genes: g.207281.CDS.2132 and g.207281.CDS.2171 and unknown gene

107. L-methionine transport via ABC system
   ATP [cytosol] + H2O [cytosol] + L-methionine [extracellular space] → ADP [cytosol] + H+ [cytosol] + L-methionine [cytosol] + phosphate [cytosol]
   Genes: unknown gene and g.207281.CDS.2132 and g.207281.CDS.2171

108. Menaquinone Secretion/ Uptake (Menaquinone 8)
   Menaquinone 8 [cytosol] ⇌ Menaquinone 8 [extracellular space]

109. mannitol transport via PEP:Pyr PTS
   D-Mannitol [extracellular space] + Phosphoenolpyruvate [cytosol] → D-Mannitol 1-phosphate [cytosol] + pyruvate [cytosol]
   Genes: unknown gene and g.207281.CDS.977 and unknown gene and g.207281.CDS.109 and unknown gene

110. manganese transport via ABC system, EC 3.6.3.35
   ATP [cytosol] + H2O [cytosol] + Mn2+ [extracellular space] → ADP [cytosol] + H+ [cytosol] + Mn2+ [cytosol] + phosphate [cytosol]
   Genes: g.207281.CDS.1853 and g.207281.CDS.1733 and g.207281.CDS.1303 and g.207281.CDS.1426

111. MOPS transport via ABC system
   ATP [cytosol] + H2O [cytosol] + 3-(n-Morpholino)Propanesulfonic Acid [extracellular space] → ADP [cytosol] + H+ [cytosol] + 3-(n-Morpholino)Propanesulfonic Acid [cytosol] + phosphate [cytosol]
   Genes: g.207281.CDS.1653 and unknown genes

112. methanesulfonate transport via ABC system (periplasm)
   ATP [cytosol] + H2O [cytosol] + methanesulfonate [extracellular space] → ADP [cytosol] + H+ [cytosol] + methanesulfonate [cytosol] + phosphate [cytosol]
   Genes: unknown gene and g.207281.CDS.1653 and unknown gene

113. Nicotinic acid transport by proton symport reversible
   H+ [cytosol] + Nicotinate [cytosol] ⇌ H+ [extracellular space] + Nicotinate [extracellular space]

114. Transport of Ammonium ion
   Ammonium [extracellular space] ⇌ Ammonium [cytosol]

115. nitrate transport via ABC system
   ATP [cytosol] + H2O [cytosol] + Nitrate [extracellular space] → ADP [cytosol] + H+ [cytosol] + Nitrate [cytosol] + phosphate [cytosol]
   Genes: g.207281.CDS.1433

116. nitrate transport in via nitrite antiport
   Nitrite [cytosol] + Nitrate [extracellular space] → Nitrite [extracellular space] + Nitrate [cytosol]

117. O2 Transport (Diffusion)
   O2 [extracellular space] ⇌ O2 [cytosol]
   Genes: unknown gene

118. Lead (Pb+2) ABC transporter
   ATP [cytosol] + H2O [cytosol] + Lead [cytosol] → ADP [cytosol] + H+ [cytosol] + Lead [extracellular space] + phosphate [cytosol]
   Genes: g.207281.CDS.1995 or g.207281.CDS.609

119. L-phenylalanine reversible transport via proton symport
   H+ [extracellular space] + L-phenylalanine [extracellular space] ⇌ H+ [cytosol] + L-phenylalanine [cytosol]

120. phosphate transport via ABC system, EC 3.6.3.27
   ATP [cytosol] + H2O [cytosol] + phosphate [extracellular space] → ADP [cytosol] + H+ [cytosol] + 2 phosphate [cytosol]
   Genes: g.207281.CDS.1161 and g.207281.CDS.1746 and g.207281.CDS.1774 and g.207281.CDS.1293

121. PIt7ir
   3 Sodium [extracellular space] + phosphate [extracellular space] → 3 Sodium [cytosol] + phosphate [cytosol]
   Genes: g.207281.CDS.1110

122. Pantothenate transport via ECF transporter
   ATP [cytosol] + H2O [cytosol] + (R)-Pantothenate [extracellular space] → ADP [cytosol] + H+ [cytosol] + phosphate [cytosol] + (R)-Pantothenate [cytosol]

123. propionate transporter, irreversible
   propionate [cytosol] → propionate [extracellular space]

124. 3-phenylpropionate transport via proton symport, reversible
   H+ [extracellular space] + Phenylpropanoate [extracellular space] ⇌ H+ [cytosol] + Phenylpropanoate [cytosol]
   Genes: g.207281.CDS.160

125. L-Proline Reversible Transport via Proton Symport
   H+ [extracellular space] + L-proline [extracellular space] ⇌ H+ [cytosol] + L-proline [cytosol]

126. Putrescine-ABC transport, EC 3.6.3.31
   ATP [cytosol] + H2O [cytosol] + Putrescine [extracellular space] → ADP [cytosol] + H+ [cytosol] + phosphate [cytosol] + Putrescine [cytosol]
   Genes: g.207281.CDS.1874 and unknown genes and g.207281.CDS.1760 and g.207281.CDS.1572 and (g.207281.CDS.251 or g.207281.CDS.1005 or g.207281.CDS.493 or g.207281.CDS.1321)

127. Pyridoxamine transport via ECF transporter
   ATP [cytosol] + H2O [cytosol] + Pyridoxamine [extracellular space] → ADP [cytosol] + H+ [cytosol] + phosphate [cytosol] + Pyridoxamine [cytosol]

128. Pyridoxine transport via ECF transporter
   ATP [cytosol] + H2O [cytosol] + Pyridoxine [extracellular space] → ADP [cytosol] + H+ [cytosol] + phosphate [cytosol] + Pyridoxine [cytosol]

129. Pyridoxal transport via ECF transporter
   ATP [cytosol] + H2O [cytosol] + Pyridoxal [extracellular space] → ADP [cytosol] + H+ [cytosol] + phosphate [cytosol] + Pyridoxal [cytosol]

130. Ubiquinone-8 uptake via ABC transporter
   ATP [cytosol] + H2O [cytosol] + Ubiquinone-8 [extracellular space] → ADP [cytosol] + H+ [cytosol] + phosphate [cytosol] + Ubiquinone-8 [cytosol]

131. riboflavin transport in via proton symport reversible
   H+ [extracellular space] + Riboflavin [extracellular space] ⇌ H+ [cytosol] + Riboflavin [cytosol]
   Genes: g.207281.CDS.1174

132. salicin transport via PEP:Pyr PTS
   Phosphoenolpyruvate [cytosol] + Salicin [extracellular space] → pyruvate [cytosol] + Salicin 6-phosphate [cytosol]
   Genes: (g.207281.CDS.339 or g.207281.CDS.343) and (g.207281.CDS.339 or g.207281.CDS.343) and g.207281.CDS.977 and (g.207281.CDS.343 or g.207281.CDS.339) and g.207281.CDS.109

133. D sorbitol transport via PEPPyr PTS
   Phosphoenolpyruvate [cytosol] + D-glucitol [extracellular space] → pyruvate [cytosol] + D-Sorbitol 6-phosphate [cytosol]
   Genes: unknown genes and g.207281.CDS.109 and g.207281.CDS.977

134. L-serine reversible transport via proton symport
   H+ [extracellular space] + L-serine [extracellular space] ⇌ H+ [cytosol] + L-serine [cytosol]

135. Siroheme transport via ABC system
   ATP [cytosol] + H2O [cytosol] + Siroheme [extracellular space] → ADP [cytosol] + H+ [cytosol] + phosphate [cytosol] + Siroheme [cytosol]

136. sulfate transport in via proton symport
   H+ [extracellular space] + sulfate [extracellular space] ⇌ H+ [cytosol] + sulfate [cytosol]
   Genes: unknown gene

137. spermidine transport via ABC system, EC 3.6.3.31
   ATP [cytosol] + H2O [cytosol] + Spermidine [extracellular space] → ADP [cytosol] + H+ [cytosol] + phosphate [cytosol] + Spermidine [cytosol]
   Genes: unknown genes and g.207281.CDS.1874 and g.207281.CDS.1572 and (g.207281.CDS.1005 or g.207281.CDS.1321 or g.207281.CDS.493 or g.207281.CDS.251) and g.207281.CDS.1760 and unknown gene

138. Dopamine transport out via proton symport
   H+ [cytosol] + serotonin(1+) [cytosol] → H+ [extracellular space] + serotonin(1+) [extracellular space]

139. succinate transport via proton symport
   H+ [extracellular space] + Succinate [extracellular space] ⇌ H+ [cytosol] + Succinate [cytosol]

140. sucrose transport via PEP:Pyr PTS
   Phosphoenolpyruvate [cytosol] + Sucrose [extracellular space] → pyruvate [cytosol] + Sucrose 6-phosphate [cytosol]
   Genes: g.207281.CDS.977 and g.207281.CDS.109 and (g.207281.CDS.417 or g.207281.CDS.182 or g.207281.CDS.1487 or g.207281.CDS.1602) and (g.207281.CDS.182 or g.207281.CDS.417 or g.207281.CDS.1487 or g.207281.CDS.1602)

141. sulfoacetate transport via ABC system
   ATP [cytosol] + H2O [cytosol] + sulfoacetate [extracellular space] → ADP [cytosol] + H+ [cytosol] + phosphate [cytosol] + sulfoacetate [cytosol]
   Genes: g.207281.CDS.1653 and unknown genes

142. taurine transport via ABC system, EC 3.6.3.36
   ATP [cytosol] + H2O [cytosol] + Taurine [extracellular space] → ADP [cytosol] + H+ [cytosol] + phosphate [cytosol] + Taurine [cytosol]
   Genes: (unknown gene and g.207281.CDS.1653 and unknown gene) or g.207281.CDS.1433

143. Thymidine Transport in via Proton Symport Reversible
   H+ [extracellular space] + Thymidine [extracellular space] ⇌ H+ [cytosol] + Thymidine [cytosol]
   Genes: unknown gene

144. Thiamine Transport in via Proton Antiport
   H+ [cytosol] + Thiamin [extracellular space] ⇌ H+ [extracellular space] + Thiamin [cytosol]
   Genes: unknown gene

145. L-threonine reversible transport via proton symport
   H+ [extracellular space] + L-threonine [extracellular space] ⇌ H+ [cytosol] + L-threonine [cytosol]

146. trehalose transport via PEP:Pyr PTS, EC 2.7.1.69
   Phosphoenolpyruvate [cytosol] + Trehalose [extracellular space] → pyruvate [cytosol] + alpha,alpha-Trehalose 6-phosphate [cytosol]
   Genes: g.207281.CDS.977 and unknown genes and g.207281.CDS.109

147. L-tryptophan reversible transport via proton symport
   H+ [extracellular space] + L-tryptophan [extracellular space] ⇌ H+ [cytosol] + L-tryptophan [cytosol]
   Genes: unknown gene

148. Tryptamine transport out via proton symport
   H+ [cytosol] + tryptaminium [cytosol] → H+ [extracellular space] + tryptaminium [extracellular space]

149. Tyramine transport in via proton symport reversible
   H+ [extracellular space] + tyraminium [extracellular space] ⇌ H+ [cytosol] + tyraminium [cytosol]

150. L-tyrosine reversible transport via proton symport
   H+ [extracellular space] + L-tyrosine [extracellular space] ⇌ H+ [cytosol] + L-tyrosine [cytosol]

151. uracil transport in via proton symport
   H+ [extracellular space] + uracil [extracellular space] → H+ [cytosol] + uracil [cytosol]
   Genes: g.207281.CDS.1125

152. Uridine Transport in via Proton Symport Reversible
   H+ [extracellular space] + Uridine [extracellular space] ⇌ H+ [cytosol] + Uridine [cytosol]

153. L-valine transport via ABC system
   ATP [cytosol] + H2O [cytosol] + L-valine [extracellular space] → ADP [cytosol] + H+ [cytosol] + phosphate [cytosol] + L-valine [cytosol]
   Genes: g.207281.CDS.1561 or g.207281.CDS.1661 or g.207281.CDS.1767 or g.207281.CDS.1961 or g.207281.CDS.1989

154. L-valine reversible transport via proton symport
   H+ [extracellular space] + L-valine [extracellular space] ⇌ H+ [cytosol] + L-valine [cytosol]
   Genes: g.207281.CDS.1718

155. zinc transport via ABC system, EC 3.6.3.5
   ATP [cytosol] + H2O [cytosol] + Zinc [extracellular space] → ADP [cytosol] + H+ [cytosol] + phosphate [cytosol] + Zinc [cytosol]
   Genes: g.207281.CDS.1937 and g.207281.CDS.1335 and g.207281.CDS.1103

156. Major Facilitator(MFS) TCDB:2.A.1.14.6
   Chloride [extracellular space] ⇌ Chloride [cytosol]
   Genes: unknown gene

157. Copper transport via ABC system, EC 3.6.3.4
   ATP [cytosol] + Cu2+ [extracellular space] + H2O [cytosol] → ADP [cytosol] + Cu2+ [cytosol] + H+ [cytosol] + phosphate [cytosol]
   Genes: g.207281.CDS.1995 or g.207281.CDS.609

158. Copper export via ATPase, EC 3.6.3, 3.6.3.4
   ATP [cytosol] + Cu2+ [cytosol] + H2O [cytosol] → ADP [cytosol] + Cu2+ [extracellular space] + H+ [cytosol] + phosphate [cytosol]
   Genes: g.207281.CDS.1995 or g.207281.CDS.609

159. potassium transport via uniport reversible (facilitated diffusion)
   potassium [extracellular space] ⇌ potassium [cytosol]
   Genes: g.207281.CDS.1154

160. potassium proton antiporter irreversible
   H+ [extracellular space] + potassium [cytosol] → H+ [cytosol] + potassium [extracellular space]
   Genes: g.207281.CDS.2056 or g.207281.CDS.2051

161. magnesium transport via ABC system, EC 3.6.3.2
   ATP [cytosol] + H2O [cytosol] + magnesium [extracellular space] → ADP [cytosol] + H+ [cytosol] + magnesium [cytosol] + phosphate [cytosol]
   Genes: unknown gene

162. magnesium transport in/out via permease (no H+)
   magnesium [cytosol] ⇌ magnesium [extracellular space]
   Genes: g.207281.CDS.1415

163. D-ribose transport out via ABC system
   ATP [cytosol] + H2O [cytosol] + D-ribose [cytosol] → ADP [cytosol] + H+ [cytosol] + phosphate [cytosol] + D-ribose [extracellular space]
   Genes: g.207281.CDS.1305 and unknown genes and (g.207281.CDS.1003 or g.207281.CDS.932)

164. D-ribose transport via ABC system, EC 3.6.3.17
   ATP [cytosol] + H2O [cytosol] + D-ribose [extracellular space] → ADP [cytosol] + H+ [cytosol] + phosphate [cytosol] + D-ribose [cytosol]
   Genes: (g.207281.CDS.1003 or g.207281.CDS.932) and unknown genes and g.207281.CDS.1305